Sphingolipid metabolism in Streptococcus mutans TCI 222
Subsystem of AGORA2 Streptococcus mutans TCI 222, a genome-scale metabolic model of Streptococcus mutans TCI 222, version 2.01. It holds 3 reactions and 1 gene.

1. N-Acetyl-D-galactosaminyl-(N-acetylneuraminyl)-D-galactosyl-D-glucosylceramide Hydrolase (AGAGGCERH)
   N-Acetyl-D-galactosaminyl-1,4-beta-N-acetylneuraminyl-2,3-alpha-D- galactosyl-1,4-beta-D-glucosylceramide + Water <-> N-acetylneuraminate + GA2  (cytosol)
   Genes: KA9_RS0104330

2. (N-Acetylneuraminyl)-D-galactosyl-D-glucosylceramide hydrolase (DGALGCH)
   beta-D-Galactosyl-1,4-beta-D-glucosylceramide + N-acetylneuraminate <-> alpha-N-acetylneuraminosyl-(2->3)-beta-D-galactosyl-(1->4)-beta-D-glucosylceramide(1-) + Water  (cytosol)
   Genes: KA9_RS0104330

3. Sialidase, Cytosol (Neu2) (NEU21)
   N-acetylneuraminosyl-D-galactosyl-N-acetyl-D-galactosaminyl-(N-acetylneuraminosyl)-D-galactosyl-D-glucosylceramide dianion + Water -> N-acetylneuraminate + ganglioside GM1  (cytosol)
   Genes: KA9_RS0104330